Thiobacillus denitrificans ATCC 25259 SEED model (ModelSEED/ProjectNotebooks): Phenylalanine and Tyrosine Branches from Chorismate
Organism: Thiobacillus denitrificans ATCC 25259
5 reactions and 3 genes.

1. L-Aspartate:2-oxoglutarate aminotransferase, EC 2.6.1.57
   Oxaloacetate + Pretyrosine <=> L-Aspartate + Prephenate  (cytosol)
   Genes: peg.542

2. Prephenate:NADP+ oxidoreductase(decarboxylating), EC 1.3.1.13
   NADP + Prephenate => NADPH + CO2 + p-hydroxyphenylpyruvate  (cytosol)
   Genes: peg.543

3. L-Tyrosine:2-oxoglutarate aminotransferase, EC 2.6.1.1
   2-Oxoglutarate + L-Tyrosine <=> L-Glutamate + p-hydroxyphenylpyruvate  (cytosol)
   Genes: peg.1809 and peg.542

4. L-Phenylalanine:2-oxoglutarate aminotransferase, EC 2.6.1.1
   2-Oxoglutarate + L-Phenylalanine <=> L-Glutamate + Phenylpyruvate  (cytosol)
   Genes: peg.1809 and peg.542

5. Prephenate:NAD+ oxidoreductase(decarboxylating), EC 1.3.1.12
   NAD + Prephenate => NADH + CO2 + p-hydroxyphenylpyruvate  (cytosol)
   Genes: peg.543

Genes: peg.542, peg.1809, peg.543